Pathway: Nucleotide excision repair - Francisella hispaniensis FSC454
KEGG pathway fhi03420
Organism: Francisella hispaniensis FSC454 (Prokaryotes > Bacteria > other Gammaproteobacteria > Francisella)
Derived from the reference map by orthology, which does not show that the pathway is active here.
Class: Genetic Information Processing > Replication and repair

[Genes]
FSC454_04545: transcription-repair coupling factor [K03723; EC 5.6.2.4]
FSC454_06895: excinuclease ABC subunit A [K03701]
FSC454_06820: excinuclease ABC subunit C [K03703]
FSC454_04820: DNA helicase [K03657; EC 5.6.2.4]
uvrD (FSC454_08235): DNA helicase II [K03657; EC 5.6.2.4]
FSC454_08285: DNA polymerase I [K02335; EC 2.7.7.7]
ligA (FSC454_03150): DNA ligase (NAD(+)) LigA [K01972; EC 6.5.1.2]
